rk_C_griseus (natJimenez/eukaryo_methods): Glycosphingolipid biosynthesis - globo series
Organism: an organism or community that the file does not name
10 reactions and 15 genes.
The model file names no subsystems; reactions are grouped by the subsystem or pathway that their identifiers have in BiGG, VMH, KEGG or MetaCyc, so a group may be only a fragment of its pathway.

1. MNXR109934, EC 2.4.1.152
   G00103 + GDP-L-fucose (G10615) ⇌ G00104 + GDP (G10620)  (system)
   Genes: EGW01067.1
   Note: Included by getKEGGModelForOrganism (using HMMs)

2. MNXR148184, EC 2.4.1.228
   Lactosylceramide (G00092) + UDP-D-galactose ⇌ Globotriaosylceramide + UDP (G10619)  (system)
   Genes: EGW03312.1
   Note: Included by getKEGGModelForOrganism (using HMMs)

3. MNXR151089, EC 2.4.1.79
   Globotriaosylceramide + UDP-N-acetyl-D-galactosamine (G10611) ⇌ Globoside (G00094) + UDP (G10619)  (system)
   Genes: EGW02039.1
   Note: Included by getKEGGModelForOrganism (using HMMs)

4. MNXR148587, EC 3.2.1.52
   H2O + Globoside (G00094) ⇌ N-Acetyl-D-galactosamine + Globotriaosylceramide  (system)
   Genes: EGW03263.1 or EGW04522.1
   Note: Included by getKEGGModelForOrganism (using HMMs)

5. MNXR148583, EC 3.2.1.49
   H2O + Forssman antigen, IV3GalNAca-Gb4Cer ⇌ N-Acetyl-D-galactosamine + Globoside (G00094)  (system)
   Genes: EGW10683.1
   Note: Included by getKEGGModelForOrganism (using HMMs)

6. MNXR153068, EC 2.4.1.-
   Globoside (G00094) + UDP-D-galactose ⇌ Galactosylgloboside (G00097) + UDP (G10619)  (system)
   Genes: EGW12928.1
   Note: Included by getKEGGModelForOrganism (using HMMs)

7. MNXR148580, EC 2.4.1.88
   Globoside (G00094) + UDP-N-acetyl-D-galactosamine (G10611) ⇌ Forssman antigen, IV3GalNAca-Gb4Cer + UDP (G10619)  (system)
   Genes: EGW14229.1
   Note: Included by getKEGGModelForOrganism (using HMMs)

8. MNXR149420, EC 2.4.3.2
   Galactosylgloboside (G00097) + CMP-N-acetylneuraminate (G10616) ⇌ Monosialylgalactosylgloboside + CMP (G10621)  (system)
   Genes: EGW14579.1 or EGW10841.1 or EGW09515.1 or EGW04115.1
   Note: Included by getKEGGModelForOrganism (using HMMs)

9. MNXR149422, EC 2.4.1.69
   Galactosylgloboside (G00097) + GDP-L-fucose (G10615) ⇌ Globo-H (G00099) + GDP (G10620)  (system)
   Genes: EGW03969.1 or EGW03975.1
   Note: Included by getKEGGModelForOrganism (using HMMs)

10. MNXR148269, EC 3.2.1.22
   H2O + Globotriaosylceramide ⇌ D-Galactose + Lactosylceramide (G00092)  (system)
   Genes: EGV94173.1
   Note: Included by getKEGGModelForOrganism (using HMMs)

Genes: EGW01067.1, EGW03312.1, EGV94173.1, EGW02039.1, EGW03263.1, EGW04522.1, EGW12928.1, EGW14229.1, EGW10683.1, EGW14579.1, EGW10841.1, EGW09515.1, EGW04115.1, EGW03969.1, EGW03975.1